One subsystem of Core_model_1_0_0_alpha (Subasree514/Flux_Simulations), a genome-scale metabolic model of an organism or community that the file does not name: 5 reactions.

reaction | equation | compartment | EC | gene rule | PMID
CDPDIGLYSYN-RXN:phosphatidate cytidylyltransferase | CTP + L-PHOSPHATIDATE + H+ => CDPDIACYLGLYCEROL + PPi | mitochondrion | 2.7.7.41 | - | -
PHOSPHAGLYPSYN-RXN:Phosphatidylglycerol phosphate synthase | CDPDIACYLGLYCEROL + GLYCEROL-3P => CMP + L-1-PHOSPHATIDYL-GLYCEROL-P + H+ | mitochondrion | 2.7.8.5 | - | -
PGPPHOSPHA-RXN:Phosphatidylglycerophosphate phosphatase | L-1-PHOSPHATIDYL-GLYCEROL-P + H2O => L-1-PHOSPHATIDYL-GLYCEROL + Pi | mitochondrion | 3.1.3.27 | - | -
CDPDIGLYSYN-RXN:phosphatidate cytidylyltransferase | CTP + L-PHOSPHATIDATE + H+ => CDPDIACYLGLYCEROL + PPi | plastid | 2.7.7.41 | - | -
PHOSPHAGLYPSYN-RXN:Phosphatidylglycerol phosphate synthase | CDPDIACYLGLYCEROL + GLYCEROL-3P => CMP + L-1-PHOSPHATIDYL-GLYCEROL-P + H+ | plastid | 2.7.8.5 | - | -

Subsystem: Phosphatidylglycerol Biosynthesis